Exchange/demand reaction in Enterococcus faecalis T16
Subsystem of AGORA2 Enterococcus faecalis T16, a genome-scale metabolic model of Enterococcus faecalis T16, version 2.01. It holds 180 reactions and 120 genes.

1. Demand for ATP, Cytosolic
   ATP + H2O -> ADP + H+ + phosphate  (cytosol)

2. DNA replication
   -> DNA replication  (cytosol)
   Genes: UMG_RS16685 and unknown gene and UMG_RS03600 and UMG_RS08375 and UMG_RS10475 and UMG_RS03620 and UMG_RS16790 and UMG_RS10965 and unknown gene and UMG_RS10560 and UMG_RS15615 and UMG_RS03615 and UMG_RS06815 and UMG_RS15525 and UMG_RS10555 and UMG_RS14060 and UMG_RS10615 and (UMG_RS03630 or UMG_RS13400) and (UMG_RS07565 or UMG_RS09560) and UMG_RS11125 and UMG_RS03595 and UMG_RS10970 and UMG_RS06820

3. Protein biosynthesis
   -> Protein biosynthesis  (cytosol)
   Genes: UMG_RS07720 and UMG_RS04510 and UMG_RS15320 and UMG_RS17245 and UMG_RS04425 and UMG_RS03590 and UMG_RS16745 and UMG_RS04520 and UMG_RS04400 and UMG_RS03795 and (UMG_RS06365 or UMG_RS11550) and UMG_RS04390 and UMG_RS04500 and UMG_RS04480 and UMG_RS04395 and UMG_RS12030 and (UMG_RS03385 or UMG_RS04050) and UMG_RS04460 and (UMG_RS17120 or UMG_RS06235 or UMG_RS04450) and UMG_RS13915 and UMG_RS11335 and UMG_RS16540 and UMG_RS04470 and UMG_RS04355 and UMG_RS15315 and UMG_RS04475 and UMG_RS13870 and UMG_RS04385 and UMG_RS08175 and UMG_RS12355 and UMG_RS04380 and UMG_RS13840 and UMG_RS04410 and unknown gene and UMG_RS07185 and UMG_RS14045 and UMG_RS08005 and UMG_RS04445 and UMG_RS04405 and UMG_RS16075 and UMG_RS13875 and UMG_RS03645 and UMG_RS04655 and UMG_RS08785 and UMG_RS04505 and UMG_RS03625 and UMG_RS04455 and UMG_RS04350 and UMG_RS15310 and UMG_RS04440 and UMG_RS08790 and UMG_RS13710 and UMG_RS07790 and UMG_RS06830 and (UMG_RS15380 or UMG_RS17125 or UMG_RS06250 or UMG_RS15710) and UMG_RS04435 and UMG_RS06835 and UMG_RS04465 and UMG_RS17250 and UMG_RS04420 and UMG_RS16780 and UMG_RS03635 and UMG_RS03805 and UMG_RS06840 and UMG_RS15720 and UMG_RS10095 and UMG_RS07715 and UMG_RS16565 and UMG_RS08015 and (UMG_RS14935 or UMG_RS13630) and UMG_RS12350 and UMG_RS04430 and UMG_RS09060 and UMG_RS04680 and UMG_RS04415 and UMG_RS14160 and (UMG_RS05965 or UMG_RS08400 or UMG_RS06240)

4. RNA transcription
   -> RNA transcription  (cytosol)
   Genes: unknown gene and UMG_RS03585 and UMG_RS12035 and UMG_RS09150 and UMG_RS09510 and unknown gene and UMG_RS16690 and UMG_RS04515 and UMG_RS10650 and UMG_RS17275 and UMG_RS10480 and UMG_RS09145 and UMG_RS17280

Boundary reactions, cytosol, leaves the system: 2-(Hydroxymethyl)phenol; 4-Hydroxy-benzyl alcohol; 5-deoxyribose; 5-Methylthio-D-ribose; glycolaldehyde; Hydroquinone; Sodium; teichuronic acid (GlcA + GalNac, 45 repeating unit).

Boundary reactions, cytosol, both ways: 4,5-dihydroxy-2,3-pentanedione; Produced biomass; Peptidoglycan polymer (n-1 subunits).

Boundary reactions, extracellular space, both ways: 1,5-Diaminopentane; 2-Oxobutanoate; L-dopa; 4-Aminobenzoate; 4-Amino-5-hydroxymethyl-2-methylpyrimidine; 5-Fluorouracil; 5-Methyltetrahydrofolate; 7-Aminoclonazepam; Acetate; Acetaldehyde; N-acetyl-D-glucosamine; (R)-Acetoin; Adenine; Adenosine; Adenosylcobalamin; L-alanine; L-alanyl-L-aspartate; L-alanyl-L-glutamine; L-alanyl-L-glutamate; L-alanylglycine; L-alanyl-L-histidine; L-alanyl-L-leucine; L-alanyl-L-threonine; Allantoin; 7-Amino Nitrozepam; L-arabinose; Arbutin; L-arginine; Arsenobetaine; L-asparagine; L-aspartate; Biotin; calcium(2+); Cob(I)alamin; Cob(II)alamin; Cadmium; cellobiose; L-cysteinylglycine; Chloramphenicol; Choline; Choline sulfate; Citrate; Chloride; Carbon dioxide; Co2+; L-Carnitine; cytosine; crotonobetaine; Cu2+; L-cysteine; Clonazepam; Gemcitabine; 2,2-Difluorodeoxyuridine; Dopamine; 2-deoxy-D-ribose; Ethanolamine; Ethanol; 5-Fluorocytosine; Fe2+; Fe3+; Ferrichrome; Folate; Formate; D-Fructose; D-Galactose; galactitol; D-Glucosamine; gamma-butyrobetaine; D-glucose; D-gluconate; L-glutamine; L-glutamate; Glycine; Glycyl-L-asparagine; Glycyl-L-aspartate; glycine betaine; Glycerol; Gly-Cys; Glycyl-L-glutamine; Glycyl-L-glutamate; Glycylleucine; Glycyl-L-methionine; Glycylphenylalanine; Glycylproline; Glycyl-L-tyrosine; Guanine; proton; Water; Hydrogen sulfide; Hg2+; L-histidine; Hypoxanthine; L-isoleucine; potassium; Kestose (2 fru, 1 glc inulin-type fructo-oligosaccharide); Kestopentaose (4 fru, 1 glc inulin-type fructo-oligosaccharide); Kestotetraose (3 fru, 1 glc inulin-type fructo-oligosaccharide); L-lactate; Lactulose; Lactose; L-leucine; L-lysine; L-malate; Maltose; Maltohexaose; maltotriose; D-Mannose; D-Methionine; L-methionine; L-methionyl-L-alanine; L-methionine-R-sulfoxide; L-Methionine Sulfoxide; magnesium; Mn2+; D-Mannitol; Menaquinone 7; Menaquinone 8; Sodium; Nicotinate; Nitrosochloramphenicol; Ammonium; NMN; Nitrite; Nitrate; Nitrazepam, Benzalin, Neozepam; O2; Ornithine; Lead; L-phenylalanine; Protoheme; hydrogenphosphate; (R)-Pantothenate; Diphosphate; L-proline; Putrescine; Pyridoxamine; Pyridoxal; Pyridoxine; Pyruvate; Ubiquinone-8; R406; R788 (Fostamatinib); D-ribose; Riboflavin; Salicin; D-glucitol; L-serine; sulfate; Spermidine; Succinate.

Boundary reactions, extracellular space, both ways: Sucrose; 5,6,7,8-Tetrahydrofolate; Thiamin; L-threonine; trimethylamine; Trimethylamine N-oxide; Trehalose; L-tryptophan; Tyramine; L-tyrosine; uracil; Urea; L-valine; Xanthine; Zinc.

Genes: UMG_RS16685, UMG_RS03600, UMG_RS08375, UMG_RS10475, UMG_RS03620, UMG_RS16790, UMG_RS10965, UMG_RS10560, UMG_RS15615, UMG_RS03615, UMG_RS06815, UMG_RS15525, UMG_RS10555, UMG_RS14060, UMG_RS10615, UMG_RS03630, UMG_RS13400, UMG_RS07565, UMG_RS09560, UMG_RS11125, UMG_RS03595, UMG_RS10970, UMG_RS06820, UMG_RS07720, UMG_RS04510, UMG_RS15320, UMG_RS17245, UMG_RS04425, UMG_RS03590, UMG_RS16745, UMG_RS04520, UMG_RS04400, UMG_RS03795, UMG_RS06365, UMG_RS11550, UMG_RS04390, UMG_RS04500, UMG_RS04480, UMG_RS04395, UMG_RS12030, UMG_RS03385, UMG_RS04050, UMG_RS04460, UMG_RS17120, UMG_RS06235, UMG_RS04450, UMG_RS13915, UMG_RS11335, UMG_RS16540, UMG_RS04470, UMG_RS04355, UMG_RS15315, UMG_RS04475, UMG_RS13870, UMG_RS04385, UMG_RS08175, UMG_RS12355, UMG_RS04380, UMG_RS13840, UMG_RS04410, UMG_RS07185, UMG_RS14045, UMG_RS08005, UMG_RS04445, UMG_RS04405, UMG_RS16075, UMG_RS13875, UMG_RS03645, UMG_RS04655, UMG_RS08785, UMG_RS04505, UMG_RS03625, UMG_RS04455, UMG_RS04350, UMG_RS15310, UMG_RS04440, UMG_RS08790, UMG_RS13710, UMG_RS07790, UMG_RS06830, UMG_RS15380, UMG_RS17125, UMG_RS06250, UMG_RS15710, UMG_RS04435, UMG_RS06835, UMG_RS04465, UMG_RS17250, UMG_RS04420, UMG_RS16780, UMG_RS03635, UMG_RS03805, UMG_RS06840, UMG_RS15720, UMG_RS10095, UMG_RS07715, UMG_RS16565, UMG_RS08015, UMG_RS14935, UMG_RS13630, UMG_RS12350, UMG_RS04430, UMG_RS09060, UMG_RS04680, UMG_RS04415, UMG_RS14160, UMG_RS05965, UMG_RS08400, UMG_RS06240, UMG_RS03585, UMG_RS12035, UMG_RS09150, UMG_RS09510, UMG_RS16690, UMG_RS04515, UMG_RS10650, UMG_RS17275, UMG_RS10480, UMG_RS09145, UMG_RS17280